One subsystem of EMBL GEMs Clostridium paraputrificum AGR2156, a genome-scale metabolic model of Clostridium paraputrificum AGR2156: 16 reactions and 12 genes.
The model file names no subsystems; reactions are grouped by the subsystem or pathway that their identifiers have in BiGG, VMH, KEGG or MetaCyc, so a group may be only a fragment of its pathway.

- H+ + 2 Pyruvate -> (S)-2-Acetolactate + CO2 in the cytosol. Acetolactate synthase (EC 2.2.1.6), encoded by ilvB [WP_027098893_1] or (ilvN [WP_027098887_1] and ilvB [WP_027098893_1]).
- (R)-2,3-Dihydroxy-3-methylbutanoate + Nicotinamide adenine dinucleotide phosphate <-> (S)-2-Acetolactate + H+ + Nicotinamide adenine dinucleotide phosphate - reduced in the cytosol. Ketol-acid reductoisomerase (2,3-dihydroxy-3-methylbutanoate) (EC 1.1.1.86), encoded by ilvC [WP_027098894_1].
- (R)-2,3-Dihydroxy-3-methylbutanoate -> 3-Methyl-2-oxobutanoate + H2O in the cytosol. Dihydroxy-acid dehydratase (2,3-dihydroxy-3-methylbutanoate) (EC 4.2.1.9), encoded by ilvD [WP_027098892_1].
- 3-Methyl-2-oxobutanoate + Acetyl-CoA + H2O -> 3-Carboxy-3-hydroxy-4-methylpentanoate + Coenzyme A + H+ in the cytosol. 2-isopropylmalate synthase (EC 2.3.3.13), encoded by cimA [WP_027098888_1] or leuA [WP_027099605_1].
- 2-Isopropylmaleate + H2O <-> 3-Carboxy-3-hydroxy-4-methylpentanoate in the cytosol. 2-isopropylmalate hydratase (EC 4.2.1.33), encoded by leuC [WP_027098889_1] and leuD [WP_027098890_1].
- 2-Oxoglutarate + L-Valine <-> 3-Methyl-2-oxobutanoate + L-Glutamate in the cytosol. Valine transaminase (EC 2.6.1.6), encoded by G594_RS0104490 [WP_027097477_1] or WP_081663743.1.
- 2-Oxoglutarate + L-Isoleucine <-> (S)-3-Methyl-2-oxopentanoate + L-Glutamate in the cytosol. Isoleucine transaminase (EC 2.6.1.42), encoded by G594_RS0104490 [WP_027097477_1] or WP_081663743.1.
- 2-Oxoglutarate + L-Leucine <-> 4-Methyl-2-oxopentanoate + L-Glutamate in the cytosol. Leucine transaminase (EC 2.6.1.67), encoded by G594_RS0104490 [WP_027097477_1] or WP_081663743.1.
- H2O + L-Leucine + Nicotinamide adenine dinucleotide <-> 4-Methyl-2-oxopentanoate + H+ + Nicotinamide adenine dinucleotide - reduced + Ammonium in the cytosol. L leucine dehydrogenase (EC 1.4.1.9), no gene assigned.
- 3-Carboxy-2-hydroxy-4-methylpentanoate + Nicotinamide adenine dinucleotide -> 3-Carboxy-4-methyl-2-oxopentanoate + H+ + Nicotinamide adenine dinucleotide - reduced in the cytosol. 3-isopropylmalate dehydrogenase (EC 1.1.1.85), encoded by leuB [WP_027098891_1].
- 3-Carboxy-4-methyl-2-oxopentanoate + H+ -> 4-Methyl-2-oxopentanoate + CO2 in the cytosol. 2-Oxo-4-methyl-3-carboxypentanoate decarboxylation (EC 1.1.1.85), spontaneous (no gene).
- 3-Carboxy-2-hydroxy-4-methylpentanoate <-> 2-Isopropylmaleate + H2O in the cytosol. 3-isopropylmalate dehydratase (EC 4.2.1.33), encoded by leuC [WP_027098889_1] and leuD [WP_027098890_1].
- L-Threonine -> 2-Oxobutanoate + Ammonium in the cytosol. L-threonine deaminase (EC 4.3.1.19), encoded by ilvA [WP_027099421_1].
- 2-Oxobutanoate + H+ + Pyruvate -> (S)-2-Aceto-2-hydroxybutanoate + CO2 in the cytosol. 2-aceto-2-hydroxybutanoate synthase (EC 2.2.1.6), encoded by ilvN [WP_027098887_1] and ilvB [WP_027098893_1].
- (S)-2-Aceto-2-hydroxybutanoate + H+ + Nicotinamide adenine dinucleotide phosphate - reduced <-> (R)-2,3-Dihydroxy-3-methylpentanoate + Nicotinamide adenine dinucleotide phosphate in the cytosol. Ketol-acid reductoisomerase (2-Acetolactate) (EC 1.1.1.86), encoded by ilvC [WP_027098894_1].
- (R)-2,3-Dihydroxy-3-methylpentanoate -> (S)-3-Methyl-2-oxopentanoate + H2O in the cytosol. Dihydroxy-acid dehydratase (2,3-dihydroxy-3-methylpentanoate) (EC 4.2.1.9), encoded by ilvD [WP_027098892_1].

Genes: ilvN, ilvB, ilvD, G594_RS0104490, WP_081663743.1, leuB, leuC, leuD, cimA, leuA, ilvC, ilvA

Subsystem: Valine, leucine, and isoleucine metabolism